bin_019 (David-Lee86/min-com-choc): pentose phosphate pathway (non-oxidative branch)
Organism: an organism or community that the file does not name
5 reactions and 8 genes.

1. Sedoheptulose-7-phosphate:D-glyceraldehyde-3-phosphate (TRANSALDOL-RXN)
   D-sedoheptulose 7-phosphate + D-glyceraldehyde 3-phosphate <-> β-D-fructofuranose 6-phosphate + D-erythrose 4-phosphate  (cytosol)
   Genes: (bin_019_contig19_28829_29779_+) or (bin_019_contig16_109546_109833_+) or (bin_019_contig16_108881_109606_+)

2. D-Fructose 6-phosphate:D-glyceraldehyde-3-phosphate glycolaldehyde transferase (2TRANSKETO-RXN)
   D-erythrose 4-phosphate + D-xylulose 5-phosphate <-> β-D-fructofuranose 6-phosphate + D-glyceraldehyde 3-phosphate  (cytosol)
   Genes: (bin_019_contig19_29824_31815_+) or (bin_019_contig8_163734_165725_-)

3. Sedoheptulose-7-phosphate:D-glyceraldehyde-3-phosphate (1TRANSKETO-RXN)
   D-sedoheptulose 7-phosphate + D-glyceraldehyde 3-phosphate <-> D-ribose 5-phosphate + D-xylulose 5-phosphate  (cytosol)
   Genes: (bin_019_contig19_29824_31815_+) or (bin_019_contig8_163734_165725_-)

4. D-Ribose-5-phosphate ketol-isomerase (RIB5PISOM-RXN)
   D-ribose 5-phosphate <-> D-ribulose 5-phosphate  (cytosol)
   Genes: (bin_019_contig8_153993_154613_-) or (bin_019_contig21_56853_57245_-)

5. D-Ribulose-5-phosphate 3-epimerase (RIBULP3EPIM-RXN)
   D-ribulose 5-phosphate <-> D-xylulose 5-phosphate  (cytosol)
   Genes: bin_019_contig12_77556_78257_+